Starch and sucrose metabolism in an organism or community that the file does not name
Subsystem of . (ModelSEED/MicrobiomeNotebooks), a genome-scale metabolic model of an organism or community that the file does not name. It holds 6 reactions and 7 genes.
The model file names no subsystems; reactions are grouped by the subsystem or pathway that their identifiers have in BiGG, VMH, KEGG or MetaCyc, so a group may be only a fragment of its pathway.

1. ATP:alpha-D-glucose-1-phosphate adenylyltransferase (rxn00695_c0), EC 2.7.7.27
   ATP + Glucose-1-phosphate -> PPi + ADPglucose  (cytosol)
   Genes: KBDCAC_01035 or KBDCAC_01040

2. alpha,alpha-Trehalose-6-phosphate phosphoglucohydrolase (rxn00606_c0), EC 3.2.1.122, 3.2.1.93
   H2O + Trehalose 6-phosphate <-> D-Glucose + D-glucose-6-phosphate  (cytosol)
   Genes: KBDCAC_00925 or KBDCAC_04650

3. Amylomaltase (maltotetraose) (rxn08127_c0), EC 2.4.1.25, 2.4.1.8, 3.2.1.20
   Maltose + Maltotetraose <-> D-Glucose + Maltopentaose  (cytosol)
   Genes: KBDCAC_15365 or KBDCAC_15690

4. Amylomaltase (maltopentaose) (rxn08128_c0), EC 2.4.1.25, 2.4.1.8, 3.2.1.20
   Maltose + Maltopentaose <-> D-Glucose + Maltohexaose  (cytosol)
   Genes: KBDCAC_15365 or KBDCAC_15690

5. Amylomaltase (maltotriose) (rxn08126_c0), EC 2.4.1.25, 2.4.1.8, 3.2.1.20
   Maltose + Amylotriose <-> D-Glucose + Maltotetraose  (cytosol)
   Genes: KBDCAC_15365 or KBDCAC_15690

6. CTP:alpha-D-glucose-1-phosphate cytidylyltransferase (rxn00702_c0), EC 2.7.7.33
   CTP + Glucose-1-phosphate -> PPi + CDP-glucose  (cytosol)
   Genes: KBDCAC_03210

Genes: KBDCAC_15365, KBDCAC_15690, KBDCAC_01035, KBDCAC_01040, KBDCAC_00925, KBDCAC_04650, KBDCAC_03210